A KEGG organism pathway
Organism: Burkholderia mallei 6 (Prokaryotes > Bacteria > Betaproteobacteria > Burkholderia)
The steps and any description are KEGG's general ones. This genome's genes are matched to them by orthology.

Reactions:
- 2,5-Dichloro-carboxymethylenebut-2-en-4-olide => 2,5-Dichloro-4-oxohex-2-enedioate. 2,5-Dichloro-carboxymethylenebut-2-en-4-olide + H2O <=> 2,5-Dichloro-4-oxohex-2-enedioate (R06835, EC 3.1.1.45). Catalysed by carboxymethylenebutenolidase: DM78_4743.
- Chloroacetic acid => Glycolate. Chloroacetic acid + H2O <=> Glycolate + Hydrochloric acid (R05287, EC 3.8.1.2). Catalysed by 2-haloacid dehalogenase: dehII (DM78_1902), dehII (DM78_4663).
- cis-2-Chloro-4-carboxymethylenebut-2-en-1,4-olide => 2-Chloromaleylacetate. cis-2-Chloro-4-carboxymethylenebut-2-en-1,4-olide + H2O <=> 2-Chloromaleylacetate (R05511, EC 3.1.1.45). Catalysed by carboxymethylenebutenolidase: DM78_4743.
- trans-4-Carboxymethylenebut-2-en-4-olide => 2-Maleylacetate. trans-4-Carboxymethylenebut-2-en-4-olide + H2O <=> 2-Maleylacetate (R06838, EC 3.1.1.45). Catalysed by carboxymethylenebutenolidase: DM78_4743.
- 4-Chlorocatechol => 3-Chloro-cis,cis-muconate. 4-Chlorocatechol + Oxygen <=> 3-Chloro-cis,cis-muconate (R04258, EC 1.13.11.1). Catalysed by catechol 1,2-dioxygenase: catA (DM78_4639).
- cis-4-Carboxymethylenebut-2-en-4-olide => 2-Maleylacetate. cis-4-Carboxymethylenebut-2-en-4-olide + H2O <=> 2-Maleylacetate (R03893, EC 3.1.1.45). Catalysed by carboxymethylenebutenolidase: DM78_4743.
- 3-Chloro-cis,cis-muconate => Protoanemonin. 3-Chloro-cis,cis-muconate <=> Protoanemonin + Hydrochloric acid + CO2 (R05390, EC 5.5.1.1). Catalysed by muconate cycloisomerase: DM78_4640.
- Protoanemonin => cis-Acetylacrylate. Protoanemonin + H2O <=> cis-Acetylacrylate (R05510, EC 3.1.1.45). Catalysed by carboxymethylenebutenolidase: DM78_4743.
- Tetrachlorocatechol => Tetrachloro-cis,cis-muconate. Tetrachlorocatechol + Oxygen <=> Tetrachloro-cis,cis-muconate (R09134, EC 1.13.11.1). Catalysed by catechol 1,2-dioxygenase: catA.
- 2,3,5-Trichlorodienelactone => 2,3,5-Trichloromaleylacetate. 2,3,5-Trichlorodienelactone + H2O <=> 2,3,5-Trichloromaleylacetate (R09136, EC 3.1.1.45). Catalysed by carboxymethylenebutenolidase: DM78_4743.

The pathway described above: Chlorocyclohexane and chlorobenzene degradation - Burkholderia mallei 6
KEGG pathway bmae00361
Class: Metabolism > Xenobiotics biodegradation and metabolism
